A KEGG organism pathway
Organism: Helicobacter pylori 2017 (Prokaryotes > Bacteria > Campylobacterota > Helicobacter)
Projected from a reference pathway through KEGG orthologs, so not all of it need apply to this organism.
Only part of this genome's gene assignments is listed here.

Reactions
* 1-Acyl-sn-glycerol 3-phosphate => Phosphatidate. Phosphatidate + CoA <=> 1-Acyl-sn-glycerol 3-phosphate + Acyl-CoA (R02241, EC 2.3.1.51). Catalysed by 1-acyl-sn-glycerol-3-phosphate acyltransferase: plsC (hp2017_1308).
* Acyl phosphate + sn-Glycerol 3-phosphate => 1-Acyl-sn-glycerol 3-phosphate. Acyl phosphate + sn-Glycerol 3-phosphate <=> 1-Acyl-sn-glycerol 3-phosphate + Orthophosphate (R12241, EC 2.3.1.275). Catalysed by acyl phosphate:glycerol-3-phosphate acyltransferase: plsY (hp2017_1444).
* 1,2-Diacyl-sn-glycerol => Phosphatidate. ATP + 1,2-Diacyl-sn-glycerol <=> ADP + Phosphatidate (R02240, EC 2.7.1.107). Catalysed by diacylglycerol kinase (ATP): dgkA (hp2017_0686).
* Glycerol <=> D-Glyceraldehyde. Glycerol + NADP+ <=> D-Glyceraldehyde + NADPH + H+ (R01041, EC 1.1.1.2). Catalysed by alcohol dehydrogenase (NADP+): hp2017_1055, hp2017_1471.
* Acyl-[acyl-carrier protein] => Acyl phosphate. Acyl-[acyl-carrier protein] + Orthophosphate <=> Acyl phosphate + Acyl-carrier protein (R12240, EC 2.3.1.274). Catalysed by phosphate acyltransferase: plsX (hp2017_0205).

The pathway described above: Glycerolipid metabolism - Helicobacter pylori 2017
KEGG pathway hpq00561
Class: Metabolism > Lipid metabolism
